bin1_SPAdes_re-assembly_contigs.fa_assembly.RAST.mdl (vicru93/Community-scale-metabolic-modelling-in-AD): Cysteine and methionine metabolism
Organism: an organism or community that the file does not name
10 reactions and 11 genes.
The model file names no subsystems; reactions are grouped by the subsystem or pathway that their identifiers have in BiGG, VMH, KEGG or MetaCyc, so a group may be only a fragment of its pathway.

- Acetyl-CoA + L-Homoserine → CoA + O-Acetyl-L-homoserine in the cytosol. Acetyl-CoA:L-homoserine O-acetyltransferase (EC 2.3.1.31), encoded by bin1_SPAdes_re-assembly_contigs.fa_assembly.RAST.CDS.1139 and bin1_SPAdes_re-assembly_contigs.fa_assembly.RAST.CDS.1139_mRNA.
- NH3 + Pyruvate + Sulfite → H2O + L-Cysteate in the cytosol. L-cysteate bisulfite-lyase (deaminating) (EC 4.4.1.25), no gene assigned.
- 2-Oxoglutarate + L-Cysteate ⇌ L-Glutamate + 3-Sulfopyruvate in the cytosol. L-Cysteate:2-oxoglutarate aminotransferase (EC 2.6.1.1), encoded by bin1_SPAdes_re-assembly_contigs.fa_assembly.RAST.CDS.1721 and bin1_SPAdes_re-assembly_contigs.fa_assembly.RAST.CDS.646 and bin1_SPAdes_re-assembly_contigs.fa_assembly.RAST.CDS.1500 and bin1_SPAdes_re-assembly_contigs.fa_assembly.RAST.CDS.1500_mRNA and bin1_SPAdes_re-assembly_contigs.fa_assembly.RAST.CDS.863.
- 2-Oxoglutarate + L-Cysteine ⇌ L-Glutamate + Mercaptopyruvate in the cytosol. L-Cysteine:2-oxoglutarate aminotransferase (EC 2.6.1.1, 2.6.1.3), encoded by bin1_SPAdes_re-assembly_contigs.fa_assembly.RAST.CDS.1721 and bin1_SPAdes_re-assembly_contigs.fa_assembly.RAST.CDS.646 and bin1_SPAdes_re-assembly_contigs.fa_assembly.RAST.CDS.1500 and bin1_SPAdes_re-assembly_contigs.fa_assembly.RAST.CDS.1500_mRNA and bin1_SPAdes_re-assembly_contigs.fa_assembly.RAST.CDS.863.
- L-Glutamate + 4-methylthio 2-oxobutyrate → 2-Oxoglutarate + L-Methionine in the cytosol. 2-keto-4-methylthiobutyrate transamination (EC 2.6.1.57, 2.6.1.5), no gene assigned.
- S-Adenosyl-L-methionine + H+ → CO2 + S-Adenosylmethioninamine in the cytosol. S-adenosyl-L-methionine carboxy-lyase [(5-deoxy-5-adenosyl)(3-aminopropyl)methylsulfonium-forming] (EC 4.1.1.50), no gene assigned.
- S-Adenosylmethioninamine + Putrescine → H+ + 5-Methylthioadenosine + Spermidine in the cytosol. S-Adenosylmethioninamine:putrescine 3-aminopropyltransferase (EC 2.5.1.16), no gene assigned.
- Phosphate + 5-Methylthioadenosine ⇌ Adenine + methylthioribose-1-phosphate in the cytosol. S-methyl-5'-thioadenosine:phosphate S-methyl-5-thio-alpha-D-ribosyl-transferase (EC 2.4.2.28), encoded by bin1_SPAdes_re-assembly_contigs.fa_assembly.RAST.CDS.1152_mRNA and bin1_SPAdes_re-assembly_contigs.fa_assembly.RAST.CDS.1152.
- methylthioribose-1-phosphate ⇌ methylthioribulose-1-phosphate in the cytosol. 5-Methylthio-5-deoxy-D-ribose-1-phosphate ketol-isomerase (EC 5.3.1.23), encoded by bin1_SPAdes_re-assembly_contigs.fa_assembly.RAST.CDS.635_mRNA and bin1_SPAdes_re-assembly_contigs.fa_assembly.RAST.CDS.635.
- methylthioribulose-1-phosphate → 2,3-diketo5-methylthio-1-phosphopentane + H2O in the cytosol. S-Methyl-5-thio-D-ribulose-1-phosphate hydro-lyase (EC 4.2.1.109), no gene assigned.